SGB_021 (petemeng/metagenomics-best-practices): Salmonella enterica serotype O:54 O antigen biosynthesis
Organism: an organism or community that the file does not name
3 reactions and 1 gene.

- H2O + UDP-N-acetylglucosamine -> UDP + N-Acetyl-D-mannosamine in the cytosol. UDP-N-acetyl-D-glucosamine 2-epimerase (EC 5.1.3.14), encoded by SGB_021__k141_40708_11.
- UDP-N-acetylglucosamine <-> UDP-N-acetyl-D-mannosamine in the cytosol. UDP-N-acetyl-D-glucosamine 2-epimerase (EC 5.1.3.14), encoded by SGB_021__k141_40708_11.
- H2O + UDP-N-acetyl-D-mannosamine -> UDP + N-Acetyl-D-mannosamine in the cytosol. N-acetyl-D-mannosamine N-acetylmannosaminohydrolase (EC 5.1.3.14), encoded by SGB_021__k141_40708_11.